TRUNC_100 (petemeng/metagenomics-best-practices): adenine and adenosine salvage II
Organism: an organism or community that the file does not name
4 reactions and 1 gene.

reaction | equation | compartment | EC | gene rule | PMID
AMP:diphosphate phospho-D-ribosyltransferase | PRPP + Adenine -> H+ + AMP + PPi | cytosol | 2.4.2.7 | TRUNC_100__k141_56149_17 | -
GMP:diphosphate 5-phospho-alpha-D-ribosyltransferase | PRPP + Guanine -> H+ + PPi + GMP | cytosol | 2.4.2.7 | TRUNC_100__k141_56149_17 | -
1-(5'-Phosphoribosyl)-5-amino-4-imidazolecarboxamide:pyrophosphate phosphoribosyltransferase | PRPP + 5-Amino-4-imidazolecarboxyamide -> H+ + PPi + AICAR | cytosol | 2.4.2.7 | TRUNC_100__k141_56149_17 | -
adenine phosphoribosyltransferase | H+ + PPi + AICAR <-> PRPP + C04051 | cytosol | 2.4.2.7 | TRUNC_100__k141_56149_17 | -